KBase model GCF_000010625.1: Amino sugar and nucleotide sugar metabolism
Organism: Microcystis aeruginosa NIES-843
12 reactions and 39 genes.
The model file names no subsystems; reactions are grouped by the subsystem or pathway that their identifiers have in BiGG, VMH, KEGG or MetaCyc, so a group may be only a fragment of its pathway.

- CDP-glucose → H2O + CDP-4-dehydro-6-deoxy-D-glucose in the cytosol. CDPglucose 4,6-hydro-lyase (EC 4.2.1.45), encoded by MAE_RS04785. KEGG R02426.
- H2O + N-Acetyl-D-glucosamine 6-phosphate ⇌ Acetate + D-Glucosamine phosphate in the cytosol. N-Acetyl-D-glucosamine-6-phosphate amidohydrolase (EC 3.5.1.25), encoded by MAE_RS25405. KEGG R02059.
- D-Glucosamine1-phosphate ⇌ D-Glucosamine phosphate in the cytosol. D-Glucosamine 1-phosphate 1,6-phosphomutase (EC 5.4.2.10), encoded by MAE_RS12435 and MAE_RS19190 and MAE_RS21330 and MAE_RS11675 and MAE_RS13320 and MAE_RS21175 and MAE_RS03560 and MAE_RS17210 and MAE_RS16760 and MAE_RS17215 and MAE_RS02890 and MAE_RS20215 and MAE_RS02875 and MAE_RS21165 and MAE_RS20220 and MAE_RS20225 and MAE_RS21380 and MAE_RS16750 and MAE_RS20230 and MAE_RS02885 and MAE_RS21180 and MAE_RS11690 and MAE_RS21170 and MAE_RS11685 and MAE_RS05320 and MAE_RS12430 and MAE_RS11680 and MAE_RS20210. KEGG R02060.
- N-Acetyl-D-glucosamine 6-phosphate ⇌ N-Acetylmannosamine 6-phosphate in the cytosol. N-Acetyl-D-glucosamine 6-phosphate 2-epimerase (EC 5.1.3.9), encoded by MAE_RS20420. KEGG R02087.
- NADP + UDP-MurNAc ⇌ NADPH + H+ + UDP-N-acetylglucosamine enolpyruvate in the cytosol. UDP-N-acetylmuramate:NADP+ oxidoreductase (EC 1.1.1.158, 1.3.1.98), encoded by MAE_RS10950. KEGG R03192.
- UDP-N-acetylglucosamine + Phosphoenolpyruvate ⇌ Phosphate + UDP-N-acetylglucosamine enolpyruvate in the cytosol. Phosphoenolpyruvate:UDP-N-acetyl-D-glucosamine 1-carboxyvinyl-transferase (EC 2.5.1.7), encoded by MAE_RS27205. KEGG R00660.
- H2O + Chitobiose → 2 N-Acetyl-D-glucosamine in the cytosol. chitobiose N-acetylglucosaminohydrolase (EC 3.2.1.52), encoded by MAE_RS25260 and MAE_RS04305. KEGG R00022.
- Acetyl-CoA + D-Glucosamine1-phosphate → CoA + H+ + N-Acetyl-D-glucosamine1-phosphate in the cytosol. Acetyl-CoA:D-glucosamine-1-phosphate N-acetyltransferase (EC 2.3.1.157), encoded by MAE_RS26045. KEGG R05332.
- UTP + N-Acetyl-D-glucosamine1-phosphate ⇌ PPi + UDP-N-acetylglucosamine in the cytosol. UTP:N-acetyl-alpha-D-glucosamine-1-phosphate uridylyltransferase (EC 2.7.7.23), encoded by MAE_RS26045. KEGG R00416.
- H2O + UDP-N-acetylglucosamine → UDP + N-Acetyl-D-mannosamine in the cytosol. UDP-N-acetyl-D-glucosamine 2-epimerase (EC 3.2.1.183, 5.1.3.14), encoded by MAE_RS02615. KEGG R00414.
- UDP-N-acetylglucosamine ⇌ UDP-N-acetyl-D-galactosamine in the cytosol. UDP-N-acetyl-D-glucosamine 4-epimerase (EC 5.1.3.2, 5.1.3.7), encoded by MAE_RS14140 and MAE_RS27305. KEGG R00418.
- UDP-N-acetylglucosamine ⇌ UDP-N-acetyl-D-mannosamine in the cytosol. UDP-N-acetyl-D-glucosamine 2-epimerase (EC 5.1.3.14), encoded by MAE_RS02615. KEGG R00420.

Genes: MAE_RS04785, MAE_RS02615, MAE_RS14140, MAE_RS27305, MAE_RS25405, MAE_RS20420, MAE_RS10950, MAE_RS27205, MAE_RS25260, MAE_RS04305, MAE_RS26045, MAE_RS12435, MAE_RS19190, MAE_RS21330, MAE_RS11675, MAE_RS13320, MAE_RS21175, MAE_RS03560, MAE_RS17210, MAE_RS16760, MAE_RS17215, MAE_RS02890, MAE_RS20215, MAE_RS02875, MAE_RS21165, MAE_RS20220, MAE_RS20225, MAE_RS21380, MAE_RS16750, MAE_RS20230, MAE_RS02885, MAE_RS21180, MAE_RS11690, MAE_RS21170, MAE_RS11685, MAE_RS05320, MAE_RS12430, MAE_RS11680, MAE_RS20210